Ascorbate and aldarate metabolism in Mycobacterium tuberculosis (strain ATCC 25177 / H37Ra)
Subsystem of Path2Models BMID000000140923, a genome-scale metabolic model of Mycobacterium tuberculosis (strain ATCC 25177 / H37Ra). It holds 5 reactions and 7 genes.
The model assigns no subsystems; reactions are grouped by the KEGG pathway of their KEGG reaction, so a group may be only a fragment of its pathway. Arrows are two-way because the pipeline did not curate directions.

reaction | equation | compartment | EC | gene rule | PMID
2,5-dioxopentanoate:NADP+ 5-oxidoreductase | H2O + NADP(+) + 2,5-dioxopentanoate <=> 2 H(+) + 2-oxoglutarate + NADPH | intracellular | 1.2.1.-, 1.2.1.26, 1.2.1.3 | MRA_0154 or MRA_0231 or MRA_0464 or MRA_0777 | -
L-gulono-1,4-lactone:oxygen 2-oxidoreductase | dioxygen + L-gulono-1,4-lactone <=> hydrogen peroxide + L-xylo-hex-3-ulono-1,4-lactone | intracellular | 1.1.3.24, 1.1.3.8 | MRA_1787 | -
R00647 | H(+) + ascorbate <=> L-xylo-hex-3-ulono-1,4-lactone | intracellular | 1.1.3.8 | MRA_1787 | -
UDP-glucose:NAD+ 6-oxidoreductase | H2O + UDP-D-glucose(2-) + 2 NAD(+) <=> 3 H(+) + 2 NADH(2-) + UDP-alpha-D-glucuronate(3-) | intracellular | 1.1.1.22 | MRA_0331 or MetaCyc_GJ8N_335_MONOMER | -
D-Glucuronolactone:NAD+ oxidoreductase | 3 H(+) + NADH(2-) + D-glucarate <=> D-glucurono-6,3-lactone + 2 H2O + NAD(+) | intracellular | 1.2.1.3 | MRA_0154 or MRA_0231 or MRA_0464 or MRA_0777 | -